Cardiolipin Biosynthesis CL(i-13:0/21:0/22:0/22:0) (SMP0339194, PW344932)

Organism: Mus musculus
Category: Metabolite Pathway / Metabolic
Propagated by homology from PW254842

Summary
Cardiolipin (CL) is an important component of the inner mitochondrial membrane where it constitutes about 20% of the total lipid composition. It is essential for the optimal function of numerous enzymes that are involved in mitochondrial energy metabolism (Wikipedia). Cardiolipin biosynthesis occurs mainly in the mitochondria, but there also exists an alternative synthesis route for CDP-diacylglycerol that takes place in the endoplasmic reticulum. This second route may supplement this pathway. All membrane-localized enzymes are coloured dark green in the image. First, dihydroxyacetone phosphate (or glycerone phosphate) from glycolysis is used by the cytosolic enzyme glycerol-3-phosphate dehydrogenase [NAD(+)] to synthesize sn-glycerol 3-phosphate. Second, the mitochondrial outer membrane enzyme glycerol-3-phosphate acyltransferase esterifies an acyl-group to the sn-1 position of sn-glycerol 3-phosphate to form 1-acyl-sn-glycerol 3-phosphate (lysophosphatidic acid or LPA). Third, the enzyme 1-acyl-sn-glycerol-3-phosphate acyltransferase converts LPA into phosphatidic acid (PA or 1,2-diacyl-sn-glycerol 3-phosphate) by esterifying an acyl-group to the sn-2 position of the glycerol backbone. PA is then transferred to the inner mitochondrial membrane to continue cardiolipin synthesis. Fourth, magnesium-dependent phosphatidate cytidylyltransferase catalyzes the conversion of PA into CDP-diacylglycerol. Fifth, CDP-diacylglycerol--glycerol-3-phosphate 3-phosphatidyltransferase synthesizes phosphatidylglycerophosphate (PGP). Sixth, phosphatidylglycerophosphatase and protein-tyrosine phosphatase dephosphorylates PGP to form phosphatidylglycerol (PG). Last, cardiolipin synthase catalyzes the synthesis of cardiolipin by transferring a phosphatidyl group from a second CDP-diacylglycerol to PG. It requires a divalent metal cation cofactor.

Reactions among these elements
1. Dihydroxyacetone phosphate + NADH => Glycerol 3-phosphate + NAD; catalysed by Glycerol-3-phosphate dehydrogenase [NAD(+)], cytoplasmic (Gpd1)
2. Isotridecanoyl-CoA + Glycerol 3-phosphate => Coenzyme A + LysoPA(i-13:0/0:0); catalysed by Glycerol-3-phosphate acyltransferase

Proteins
Glycerol-3-phosphate dehydrogenase [NAD(+)], cytoplasmic (Gpd1, P13707); Glycerol-3-phosphate dehydrogenase [NAD(+)], cytoplasmic (Gpd1, Q5DTS5); 1-Acyl-sn-glycerol-3-phosphate acyltransferase epsilon (Agpat5, Q9D1E8); 1-acyl-sn-glycerol-3-phosphate acyltransferase epsilon (Agpat5, Q8CGN6); Phosphatidate cytidylyltransferase 2 (Cds2, Q99L43); Phosphatidate cytidylyltransferase 2 (Cds2, Q6NSU1); CDP-diacylglycerol--glycerol-3-phosphate 3-phosphatidyltransferase, mitochondrial (Pgs1, Q8BHF7); CDP-diacylglycerol--glycerol-3-phosphate 3-phosphatidyltransferase, mitochondrial (Pgs1, Q8R4R7); Phosphatidylglycerophosphatase and protein-tyrosine phosphatase 1 (Ptpmt1, Q66GT5); Phosphatidylglycerophosphatase and protein-tyrosine phosphatase 1 (Ptpmt1, Q9D622); Glycerol-3-phosphate acyltransferase; Cardiolipin synthase

Genes in the diagram
Gpam, Crls1

Metabolites
CDP-DG(22:0/22:0); Coenzyme A; Cytidine monophosphate; Cytidine triphosphate; Dihydroxyacetone phosphate; Glycerol 3-phosphate; Heneicosanoyl-CoA; Hydrogen Ion; Isotridecanoyl-CoA; LysoPA(i-13:0/0:0); NAD; NADH; PG(16:0/16:0); Phosphate; Pyrophosphate; Water

References
PMID 3027100, PMID 3755721, PMID 3015943, PMID 1721057, PMID 16682971, PMID 16141072